One subsystem of Path2Models BMID000000140452, a genome-scale metabolic model of Salmonella agona (strain SL483): 27 reactions and 25 genes.
The model assigns no subsystems; reactions are grouped by the KEGG pathway of their KEGG reaction, so a group may be only a fragment of its pathway. Arrows are two-way because the pipeline did not curate directions.

- (6R)-5,10-methylenetetrahydrofolate + dUMP <-> dTMP + dihydrofolate(2-) in the intracellular. 5,10-Methylenetetrahydrofolate:dUMP C-methyltransferase (EC 2.1.1.45), encoded by SeAg_B3148 or MetaCyc_GH9O_3723_MONOMER. KEGG R02101.
- H(+) + NADH(2-) + dihydrofolate(2-) <-> (6S)-5,6,7,8-tetrahydrofolate + NAD(+) in the intracellular. 5,6,7,8-tetrahydrofolate:NAD+ oxidoreductase (EC 1.5.1.3), encoded by SeAg_B0096. KEGG R00936.
- H(+) + NADH(2-) + folate <-> dihydrofolate(2-) + NAD(+) in the intracellular. dihydrofolate:NAD+ oxidoreductase (EC 1.5.1.3), encoded by SeAg_B0096. KEGG R02235.
- H(+) + dihydrofolate(2-) + NADPH <-> NADP(+) + (6S)-5,6,7,8-tetrahydrofolate in the intracellular. 5,6,7,8-tetrahydrofolate:NADP+ oxidoreductase (EC 1.5.1.3), encoded by SeAg_B0096 or MetaCyc_GH9O_111_MONOMER. KEGG R00939.
- H(+) + NADPH + folate <-> dihydrofolate(2-) + NADP(+) in the intracellular. dihydrofolate:NADP+ oxidoreductase (EC 1.5.1.3), encoded by SeAg_B0096. KEGG R02236.
- H(+) + (6R)-5,10-methylenetetrahydrofolate + NADPH <-> 5-methyltetrahydrofolate(2-) + NADP(+) in the intracellular. 5-methyltetrahydrofolate:NADP+ oxidoreductase (EC 1.5.1.20, 1.7.99.5), encoded by SeAg_B4353. KEGG R01224.
- L-methionine zwitterion + (6S)-5,6,7,8-tetrahydrofolate <-> homocysteine zwitterion + 5-methyltetrahydrofolate(2-) in the intracellular. 5-Methyltetrahydrofolate:L-homocysteine S-methyltransferase (EC 2.1.1.13, 2.1.1.14), encoded by SeAg_B4435 or SeAg_B4194 or MetaCyc_GH9O_5171_MONOMER. KEGG R00946.
- H(+) + NADH(2-) + (6R)-5,10-methylenetetrahydrofolate <-> 5-methyltetrahydrofolate(2-) + NAD(+) in the intracellular. 5-methyltetrahydrofolate:NAD+ oxidoreductase (EC 1.5.1.20), encoded by SeAg_B4353 or MetaCyc_GH9O_5077_MONOMER. KEGG R07168.
- 2 H(+) + 2 reduced ferredoxin + (6R)-5,10-methylenetetrahydrofolate <-> 2 oxidized ferredoxin + 5-methyltetrahydrofolate(2-) in the intracellular. 5-methyltetrahydrofolate:ferredoxin oxidoreductase (EC 1.5.7.1), encoded by SeAg_B4353 or MetaCyc_GH9O_5077_MONOMER. KEGG R01217.
- H(+) + 5-methyltetrahydrofolate(2-) + dimethyl sulfide <-> trimethylsulfonium + (6S)-5,6,7,8-tetrahydrofolate in the intracellular. Trimethylsulfonium:tetrahydrofolate N-methyltransferase (EC 2.1.1.19), no gene assigned. KEGG R02573.
- H(+) + N(2)-formyl-N(1)-(5-phospho-D-ribosyl)glycinamide(2-) + (6S)-5,6,7,8-tetrahydrofolate <-> 10-formyltetrahydrofolate(2-) + N(1)-(5-phospho-D-ribosyl)glycinamide(1-) in the intracellular. 10-Formyltetrahydrofolate:5'-phosphoribosylglycinamide formyltransferase (EC 2.1.2.2), encoded by SeAg_B1241 or SeAg_B2648 or SeAg_B4420 or MetaCyc_GH9O_442_MONOMER. KEGG R04325.
- 10-formyltetrahydrofolate(2-) + 5-amino-1-(5-phospho-D-ribosyl)imidazole-4-carboxamide(2-) <-> 5-formamido-1-(5-phospho-D-ribosyl)imidazole-4-carboxamide(2-) + (6S)-5,6,7,8-tetrahydrofolate in the intracellular. 10-Formyltetrahydrofolate:5'-phosphoribosyl-5-amino-4-imidazolecarboxamide formyltransferase (EC 2.1.2.3), encoded by SeAg_B4420 or SeAg_B1241 or SeAg_B2648 or MetaCyc_GH9O_5155_MONOMER. KEGG R04560.
- (6R)-5,10-methylenetetrahydrofolate + H2O + glycine <-> L-serine + (6S)-5,6,7,8-tetrahydrofolate in the intracellular. 5,10-Methylenetetrahydrofolate:glycine hydroxymethyltransferase (EC 2.1.2.1), encoded by SeAg_B2710 or SeAg_B3213 or MetaCyc_GH9O_373_MONOMER or MetaCyc_GH9O_2587_MONOMER. KEGG R00945.
- NH4(+) + dihydrolipoylprotein + (6R)-5,10-methylenetetrahydrofolate <-> (6S)-5,6,7,8-tetrahydrofolate + S(8)-aminomethyldihydrolipoylprotein in the intracellular. S-aminomethyldihydrolipoylprotein:(6S)-tetrahydrofolate aminomethyltransferase (ammonia-forming) (EC 2.1.2.10), encoded by SeAg_B3213 or SeAg_B2710. KEGG R04125.
- H2O + 10-formyltetrahydrofolate(2-) <-> H(+) + formate + (6S)-5,6,7,8-tetrahydrofolate in the intracellular. 10-Formyltetrahydrofolate amidohydrolase (EC 3.5.1.10), encoded by SeAg_B1389 or MetaCyc_GH9O_1482_MONOMER. KEGG R00944.
- ATP + formate + (6S)-5,6,7,8-tetrahydrofolate <-> 10-formyltetrahydrofolate(2-) + ADP + phosphate in the intracellular. Formate:tetrahydrofolate ligase (ADP-forming) (EC 3.5.4.9, 6.3.4.3), encoded by SeAg_B1241 or SeAg_B2648 or SeAg_B4420 or MetaCyc_GH9O_3015_MONOMER. KEGG R00943.
- H2O + (6R)-5,10-methenyltetrahydrofolate <-> H(+) + 10-formyltetrahydrofolate(2-) in the intracellular. 5,10-Methenyltetrahydrofolate 5-hydrolase (decyclizing) (EC 3.5.4.9, 6.3.4.3), encoded by SeAg_B0588 or MetaCyc_GH9O_3015_MONOMER. KEGG R01655.
- (6S)-5,6,7,8-tetrahydrofolate + N-formylmethionyl-tRNA(fMet) <-> 10-formyltetrahydrofolate(2-) + Met-tRNA(Met) in the intracellular. 10-Formyltetrahydrofolate:L-methionyl-tRNA N-formyltransferase (EC 2.1.2.9), encoded by SeAg_B3603. KEGG R03940.
- H2O + N(1)-(5-phospho-D-ribosyl)glycinamide(1-) + (6R)-5,10-methenyltetrahydrofolate <-> 2 H(+) + N(2)-formyl-N(1)-(5-phospho-D-ribosyl)glycinamide(2-) + (6S)-5,6,7,8-tetrahydrofolate in the intracellular. R04326 (EC 2.1.2.2), encoded by SeAg_B1241 or SeAg_B2648. KEGG R04326.
- 2 H(+) + 2 NADH(2-) + folate <-> (6S)-5,6,7,8-tetrahydrofolate + 2 NAD(+) in the intracellular. 5,6,7,8-tetrahydrofolate:NAD+ oxidoreductase (EC 1.5.1.3), encoded by SeAg_B0096. KEGG R00937.
- (6R)-5,10-methylenetetrahydrofolate + NAD(+) <-> NADH(2-) + (6R)-5,10-methenyltetrahydrofolate in the intracellular. 5,10-methylenetetrahydrofolate:NAD+ oxidoreductase (EC 1.5.1.15, 1.5.1.5), encoded by SeAg_B0588 or MetaCyc_GH9O_3015_MONOMER. KEGG R01218.
- (6R)-5,10-methylenetetrahydrofolate + NADP(+) <-> (6R)-5,10-methenyltetrahydrofolate + NADPH in the intracellular. 5,10-methylenetetrahydrofolate:NADP+ oxidoreductase (EC 1.5.1.5), encoded by SeAg_B0588 or MetaCyc_GH9O_3015_MONOMER. KEGG R01220.
- H(+) + ATP + 5-Formyltetrahydrofolate <-> H(+) + (6R)-5,10-methenyltetrahydrofolate + ADP + phosphate in the intracellular. 5-Formyltetrahydrofolate cyclo-ligase (ADP-forming) (EC 6.3.3.2), encoded by SeAg_B3221. KEGG R02301.
- H2O + (6R)-5,10-methenyltetrahydrofolate <-> H(+) + 5-Formyltetrahydrofolate in the intracellular. S-Aminomethyldihydrolipoylprotein:(6S)-tetrahydrofolate aminomethyltransferase (ammonia-forming) (EC 2.1.2.10), encoded by SeAg_B3213. KEGG R02300.
- 2 H(+) + 2 NADPH + folate <-> 2 NADP(+) + (6S)-5,6,7,8-tetrahydrofolate in the intracellular. 5,6,7,8-tetrahydrofolate:NADP+ oxidoreductase (EC 1.5.1.3), encoded by SeAg_B0096. KEGG R00940.
- L-glutamate + 5-formimidoyltetrahydrofolate(2-) <-> N-formimidoyl-L-glutamate(1-) + (6S)-5,6,7,8-tetrahydrofolate in the intracellular. 5-Formiminotetrahydrofolate:L-glutamate N-formiminotransferase (EC 2.1.2.5, 4.3.1.4), encoded by SeAg_B0824. KEGG R02287.
- D-alanine zwitterion + (6R)-5,10-methylenetetrahydrofolate + H2O <-> 2-methylserine zwitterion + (6S)-5,6,7,8-tetrahydrofolate in the intracellular. 5,10-Methylenetetrahydrofolate:D-alanine 2-hydroxymethyltransferase (EC 2.1.2.7), encoded by SeAg_B2710 or SeAg_B3213. KEGG R01225.

Subsystem: One carbon pool by folate